One subsystem of 76856.6 (emmamglass/PATHGENN), a genome-scale metabolic model of Fusobacterium nucleatum subsp. nucleatum: 5 reactions and 6 genes.
The model file names no subsystems; reactions are grouped by the subsystem or pathway that their identifiers have in BiGG, VMH, KEGG or MetaCyc, so a group may be only a fragment of its pathway.
Identifiers like fnc:HMPREF0946_01282 are KEGG genes, often of other species, which seem to stand in for this genome's matching genes.

reaction | equation | compartment | EC | gene rule | PMID
5,10-methylenetetrahydromethanopterin:glycine hydroxymethyltransferase | H4MPT + L-Serine <=> 5,10-Methylenetetrahydromethanopterin + H2O + Glycine | cytosol | 2.1.2.-, 2.1.2.1 | fnc:HMPREF0946_01282 | -
Formate dehydrogenase (NADP+) | NADP + Formate => NADPH + CO2 | cytosol | 1.17.1.10, 1.2.1.43 | dax:FDQ92_14660 | -
Fructose-Bisphosphate Aldolase, Putative | Glycerone-phosphate + Glyceraldehyde3-phosphate <=> D-fructose-1,6-bisphosphate | cytosol | 4.1.2.13 | fnu:FN0322 | -
Phosphofructokinase | ATP + D-fructose-6-phosphate <=> ADP + H+ + D-fructose-1,6-bisphosphate | cytosol | 2.7.1.11 | fnu:FN0410 | -
Fructose-1,6-Bisphosphatase, Putative / D-Fructose-1,6-Bisphosphate 1-Phosphohydrolase, Putative / Fbpase, Putative | H2O + D-fructose-1,6-bisphosphate <=> Phosphate + D-fructose-6-phosphate | cytosol | 3.1.3.11 | fnu:FN1159 or fnu:FN0798 | -

Subsystem: Methane metabolism